One subsystem of L_vaginalis (behzadk/ParaGEM), a genome-scale metabolic model of an organism or community that the file does not name: 10 reactions and 9 genes.
The model file names no subsystems; reactions are grouped by the subsystem or pathway that their identifiers have in BiGG, VMH, KEGG or MetaCyc, so a group may be only a fragment of its pathway.

reaction | equation | compartment | EC | gene rule | PMID
4-aminobutyrate transaminase | 4-Aminobutanoate + 2-Oxoglutarate → L-Glutamate + Succinic semialdehyde | cytosol | 2.6.1.19 | EEJ41529_1 | -
Glutamate 5-kinase | ATP + L-Glutamate → ADP + L-Glutamate 5-phosphate | cytosol | 2.7.2.11 | EEJ40909_1 | -
Glutamate-5-semialdehyde dehydrogenase | L-Glutamate 5-phosphate + H+ + NADPH → L-Glutamate 5-semialdehyde + NADP+ + Phosphate | cytosol | 1.2.1.41 | EEJ40908_1 | -
L-glutamate 5-semialdehyde dehydratase (spontaneous) | L-Glutamate 5-semialdehyde → 1-Pyrroline-5-carboxylate + H+ + H2O | cytosol | - | none (spontaneous) | -
Pyrroline-5-carboxylate reductase | 1-Pyrroline-5-carboxylate + 2 H+ + NADPH → NADP+ + L-Proline | cytosol | 1.5.1.2 | EEJ40010_1 | -
Pyrroline-5-carboxylate reductase(nadh) | 1-Pyrroline-5-carboxylate + 2 H+ + NADH → NAD+ + L-Proline | cytosol | 1.5.99.8 | EEJ40010_1 | -
Carbamoyl-phosphate synthase (glutamine-hydrolysing) | 2 ATP + L-Glutamine + H2O + Bicarbonate → 2 ADP + Carbamoyl phosphate + L-Glutamate + 2 H+ + Phosphate | cytosol | 6.3.5.5 | EEJ41040_1 and EEJ41041_1 | -
Ornithine carbamoyltransferase | Carbamoyl phosphate + Ornithine ⇌ L-Citrulline + H+ + Phosphate | cytosol | 2.1.3.3 | EEJ40685_1 | -
Argininosuccinate synthase | L-Aspartate + ATP + L-Citrulline → AMP + N(omega)-(L-Arginino)succinate + H+ + Diphosphate | cytosol | 6.3.4.5 | EEJ41214_1 | -
Argininosuccinate lyase | N(omega)-(L-Arginino)succinate ⇌ L-Arginine + Fumarate | cytosol | 4.3.2.1 | EEJ41215_1 | -

Subsystem: Arginine and proline metabolism